Pentose and glucuronate interconversions in Neisseria meningitidis (strain alpha14)
Subsystem of Path2Models BMID000000140349, a genome-scale metabolic model of Neisseria meningitidis (strain alpha14). It holds 2 reactions and 4 genes.
The model assigns no subsystems; reactions are grouped by the KEGG pathway of their KEGG reaction, so a group may be only a fragment of its pathway. Arrows are two-way because the pipeline did not curate directions.

1. D-Ribulose-5-phosphate 3-epimerase (MNXR4653_i), EC 5.1.3.1
   D-xylulose 5-phosphate(2-) <=> D-ribulose 5-phosphate(2-)  (intracellular)
   Genes: NMO_1057 or MetaCyc_GJMX_1054_MONOMER

2. UTP:alpha-D-glucose-1-phosphate uridylyltransferase (MNXR37123_i), EC 2.7.7.9
   H(+) + diphosphate(3-) + UDP-D-glucose(2-) <=> H(+) + UTP (3-) + alpha-D-glucose 1-phosphate(2-)  (intracellular)
   Genes: NMO_0524 or MetaCyc_GJMX_521_MONOMER